Pantothenate and CoA biosynthesis in Lacticaseibacillus rhamnosus
Subsystem of Lactobacillus rhamnosus strain 784_LRHA (Tjmoutinho/Lactobacillus), a genome-scale metabolic model of Lacticaseibacillus rhamnosus. It holds 10 reactions and 6 genes.
The model file names no subsystems; reactions are grouped by the subsystem or pathway that their identifiers have in BiGG, VMH, KEGG or MetaCyc, so a group may be only a fragment of its pathway.

1. CoA:apo-[acyl-carrier-protein] pantetheinephosphotransferase, EC 2.7.8.-, 2.7.8.7
   CoA + apo-ACP <=> Adenosine 3-5-bisphosphate + ACP  (cytosol)
   Genes: 47715__SBML_DOTpSBML_DOT__peg_._1904

2. ATP:pantothenate 4'-phosphotransferase, EC 2.7.1.33
   ATP + PAN <=> ADP + H+ + 4-phosphopantothenate  (cytosol)
   Genes: 47715__SBML_DOTpSBML_DOT__peg_._2087 or 47715__SBML_DOTpSBML_DOT__peg_._2087

3. (R)-4'-Phosphopantothenate:L-cysteine ligase, EC 6.3.2.5
   CTP + L-Cysteine + 4-phosphopantothenate => PPi + CMP + 2 H+ + (R)-4'-Phosphopantothenoyl-L-cysteine  (cytosol)
   Genes: 47715__SBML_DOTpSBML_DOT__peg_._2725

4. ATP:pantothenate 4'-phosphotransferase, EC 2.7.1.33
   ATP + N-Pantothenoylcysteine <=> ADP + H+ + (R)-4'-Phosphopantothenoyl-L-cysteine  (cytosol)
   Genes: 47715__SBML_DOTpSBML_DOT__peg_._2087

5. N-[(R)-4'-Phosphopantothenoyl]-L-cysteine carboxy-lyase, EC 4.1.1.36
   H+ + (R)-4'-Phosphopantothenoyl-L-cysteine => CO2 + Phosphopantetheine  (cytosol)
   Genes: 47715__SBML_DOTpSBML_DOT__peg_._2725 and 47715__SBML_DOTpSBML_DOT__peg_._2725

6. ATP:pantetheine-4'-phosphate adenylyltransferase, EC 2.7.7.3
   ATP + Phosphopantetheine <=> PPi + Dephospho-CoA  (cytosol)
   Genes: 47715__SBML_DOTpSBML_DOT__peg_._1762

7. ATP:dephospho-CoA 3'-phosphotransferase, EC 2.7.1.24
   ATP + Dephospho-CoA => ADP + CoA + H+  (cytosol)
   Genes: 47715__SBML_DOTpSBML_DOT__peg_._1730

8. ATP:pantothenate 4'-phosphotransferase, EC 2.7.1.33, 2.7.1.34
   ATP + Pantetheine <=> ADP + H+ + Phosphopantetheine  (cytosol)
   Genes: 47715__SBML_DOTpSBML_DOT__peg_._2087

9. (R)-4'-Phosphopantothenate:L-cysteine ligase, EC 6.3.2.5, 6.3.2.51
   ATP + L-Cysteine + 4-phosphopantothenate => PPi + AMP + 2 H+ + (R)-4'-Phosphopantothenoyl-L-cysteine  (cytosol)
   Genes: 47715__SBML_DOTpSBML_DOT__peg_._2725

10. 5,10-Methylenetetrahydrofolate:3-methyl-2-oxobutanoate hydroxymethyltransferase, EC 2.1.2.11
   H2O + 3-Methyl-2-oxobutanoate + 5-10-Methylenetetrahydrofolate <=> Tetrahydrofolate + 2-Dehydropantoate  (cytosol)
   Genes: 47715__SBML_DOTpSBML_DOT__peg_._849